One subsystem of AGORA2 Salmonella enterica subsp enterica serovar Enteritidis str 638970 15, a genome-scale metabolic model of Salmonella enterica subsp enterica serovar Enteritidis str 638970 15, version 2.01: 17 reactions and 15 genes.

reaction | equation | compartment | EC | gene rule | PMID
ATP phosphoribosyltransferase | ATP + 5-Phospho-alpha-D-ribose 1-diphosphate => Diphosphate + 1-(5-Phosphoribosyl)-ATP | cytosol | 2.4.2.17 | 938147.3.2558_1.peg | -
phosphoribosyl-ATP pyrophosphatase | H2O + 1-(5-Phosphoribosyl)-ATP => H+ + Diphosphate + 1-(5-Phosphoribosyl)-AMP | cytosol | 3.6.1.31 | 938147.3.2551_5_4.peg | -
phosphoribosyl-AMP cyclohydrolase | H2O + 1-(5-Phosphoribosyl)-AMP => 1-(5-Phosphoribosyl)-5-[(5-phosphoribosylamino)methylideneamino]imidazole-4-carboxamide | cytosol | 3.5.4.19 | 938147.3.2551_5_4.peg | -
1-(5-phosphoribosyl)-5-[(5-phosphoribosylamino)methylideneamino)imidazole-4-carboxamide isomerase | 1-(5-Phosphoribosyl)-5-[(5-phosphoribosylamino)methylideneamino]imidazole-4-carboxamide <=> 5-[(5-phospho-1-deoxyribulos-1-ylamino)methylideneamino]-1-(5-phosphoribosyl)imidazole-4-carboxamide | cytosol | 5.3.1.16 | 938147.3.2553_6.peg | -
Imidazole-glycerol-3-phosphate synthase | L-glutamine + 5-[(5-phospho-1-deoxyribulos-1-ylamino)methylideneamino]-1-(5-phosphoribosyl)imidazole-4-carboxamide => 5-Amino-1-(5-Phospho-D-ribosyl)imidazole-4-carboxamide + D-erythro-1-(Imidazol-4-yl)glycerol 3-phosphate + L-glutamate + H+ | cytosol | 2.4.2.- | 938147.3.2554_7.peg | -
imidazoleglycerol-phosphate dehydratase | D-erythro-1-(Imidazol-4-yl)glycerol 3-phosphate => H2O + 3-(Imidazol-4-yl)-2-oxopropyl phosphate | cytosol | 4.2.1.19 | 938147.3.2555_11_8.peg | -
Histidinol-phosphate aminotransferase (EC 2.6.1.9) | 2-Oxoglutarate + L-Histidinol phosphate <=> L-glutamate + 3-(Imidazol-4-yl)-2-oxopropyl phosphate | cytosol | 2.6.1.9 | 938147.3.2556_9.peg | -
histidinol-phosphatase | H2O + L-Histidinol phosphate => L-Histidinol + phosphate | cytosol | 3.1.3.15 | 938147.3.2555_11_8.peg | -
histidinol dehydrogenase | H2O + L-Histidinol + 2 NAD+ => 3 H+ + L-histidine + 2 NADH | cytosol | 1.1.1.23 | 938147.3.2557_15.peg | -
Histidase | L-histidine => Ammonium + Urocanate | cytosol | 4.3.1.3 | SEEE7015_RS35375 | -
Urocanase | H2O + Urocanate => 4-Imidazolone-5-propanoate | cytosol | 4.2.1.49 | SEEE7015_RS35380 | -
Imidazolonepropionase | 4-Imidazolone-5-propanoate + H2O => N-Formimidoyl-L-glutamate + H+ | cytosol | 3.5.2.7 | SEEE7015_RS35395 | -
formimidoylglutamase | N-Formimidoyl-L-glutamate + H2O + H+ => Formamide + L-glutamate | cytosol | 3.5.3.8 | SEEE7015_RS35390 | -
L-histidinol:NAD+ oxidoreductase | L-Histidinol + NAD+ <=> H+ + L-Histidinal + NADH | cytosol | - | SEEE7015_RS36290 | -
L-histidinal:NAD+ oxidoreductase | H2O + L-Histidinal + NAD+ => 2 H+ + L-histidine + NADH | cytosol | - | SEEE7015_RS36290 | -
Imidazole Acetaldeyde Dehydrogenase | H2O + imidazole-4-acetaldehyde + NAD+ => 2 H+ + imidazol-4-ylacetate + NADH | cytosol | 1.2.1.3 | SEEE7015_RS43975 | -
iad[c] amidohydrolase | H2O + Indole-3-acetamide => indole-3-acetate + Ammonium | cytosol | 3.5.1.4 | SEEE7015_RS28435 or SEEE7015_RS33830 | -

Genes: 938147.3.2558_1.peg, SEEE7015_RS35390, SEEE7015_RS35375, 938147.3.2557_15.peg, SEEE7015_RS36290, 938147.3.2555_11_8.peg, 938147.3.2556_9.peg, 938147.3.2554_7.peg, SEEE7015_RS43975, SEEE7015_RS28435, SEEE7015_RS33830, SEEE7015_RS35395, 938147.3.2551_5_4.peg, 938147.3.2553_6.peg, SEEE7015_RS35380

Subsystem: Histidine metabolism